Path2Models BMID000000142665: Glycosaminoglycan degradation
Organism: Escherichia coli (strain 'clone D i14')
1 reaction and 1 gene.
The model assigns no subsystems; reactions are grouped by the KEGG pathway of their KEGG reaction, so a group may be only a fragment of its pathway. Arrows are two-way because the pipeline did not curate directions.

1. MNXR17580_i, EC 3.2.1.31
   H2O + MNXM9339 <=> D-glucopyranuronate + MNXM9322  (intracellular)
   Genes: i14_1829